Path2Models BMID000000141140: Reactions with no subsystem (part 5 of 5)
Organism: Burkholderia rhizoxinica (strain DSM 19002 / CIP 109453 / HKI 454)
718 reactions and 722 genes.

- H(+) + diphosphate(3-) + GTP <-> H(+) + guanosine 3'-diphosphate 5'-triphosphate + H2O in the intracellular. MNXR63945_i (EC 3.1.7.2), encoded by MetaCyc_GJIB_670_MONOMER.
- (5-hydroxyindol-3-yl)acetaldehyde + L-cysteine zwitterion <-> 5-hydroxyindole thiazolidine carboxylate + H2O in the intracellular. MNXR21031_i, no gene assigned.
- H(+) + HSO(3)(-) <-> HSO(3)(-) in the intracellular. MNXR23192_i, no gene assigned.
- 3 H2O + [DsrC] persulfide <-> HSO(3)(-) + a DsrC protein with an intramolecular disulfide bond in the intracellular. MNXR21811_i (EC 1.8.99.1), no gene assigned.
- 2 a biotinylated [BCCP monomer] <-> a biotinylated [BCCP dimer] in the intracellular. MNXR22800_i, no gene assigned.
- H2O + cis-aconitate(3-) <-> D-threo-isocitrate(3-) in the intracellular. MNXR444_i (EC 4.2.1.3), encoded by MetaCyc_GJIB_2158_MONOMER or MetaCyc_GJIB_3001_MONOMER or MetaCyc_GJIB_3002_MONOMER or MetaCyc_GJIB_3003_MONOMER.
- citrate <-> D-threo-isocitrate(3-) in the intracellular. RXN-14047, encoded by MetaCyc_GJIB_2158_MONOMER or MetaCyc_GJIB_3001_MONOMER or MetaCyc_GJIB_3002_MONOMER or MetaCyc_GJIB_3003_MONOMER.
- (6S)-5,6,7,8-tetrahydrofolate + N-formylmethionyl-tRNA(fMet) <-> 10-formyltetrahydrofolate(2-) + L-methionyl-tRNA(fMet) in the intracellular. MNXR62026_i (EC 2.1.2.9), encoded by MetaCyc_GJIB_2919_MONOMER.
- H(+) + UDP + D-glucosyl-N-acylsphingosine <-> UDP-D-glucose(2-) + a plant ceramide (I) in the intracellular. MNXR63387_i (EC 2.4.1.80), encoded by MetaCyc_GJIB_3414_MONOMER.
- H(+) + UDP + D-glucosyl-N-acylsphingosine <-> N-acylsphingosine + UDP-D-glucose(2-) in the intracellular. MNXR61900_i (EC 2.4.1.80), encoded by MetaCyc_GJIB_3414_MONOMER.
- colanic acid + lipid A-core <-> MLPS + H2O in the intracellular. MNXR63909_i, encoded by MetaCyc_GJIB_2394_MONOMER or MetaCyc_GJIB_2485_MONOMER.
- UDP-N-acetylmuramoyl-L-alanyl-gamma-D-glutamyl-L-lysyl-D-alanyl-D-alanine(3-) + ditrans,octacis-undecaprenyl phosphate <-> undecaprenyldiphosphonato-N-acetylmuramoyl-L-alanyl-D-gamma-glutamyl-L-lysyl-D-alanyl-D-alanine + UMP(2-) in the intracellular. MNXR36198_i (EC 2.7.8.13), encoded by MetaCyc_GJIB_318_MONOMER.
- 4 H2O + 2 a peptidoglycan dimer (mycobacteria) <-> H(+) + a peptidoglycan with L,D cross-links (mycobacteria) + 4 D-alanine zwitterion + ω, mono-trans,octa-cis-decaprenyl diphosphate in the intracellular. MNXR21181_i, no gene assigned.
- H(+) + a peptidoglycan with D,D cross-link (S. aureus) + 4 D-alanine zwitterion + Undecaprenyl diphosphate <-> 2 a peptidoglycan dimer (S. aureus) + 3 H2O in the intracellular. MNXR62278_i (EC 3.4.16.4), encoded by MetaCyc_GJIB_2740_MONOMER.
- D-alanine zwitterion + a N-acetylglucosamine--N-acetylmuramyl-(tetrapeptide) pyrophosphoryl-undecaprenol <-> a lipid II + H2O in the intracellular. MNXR19851_i (EC 3.4.16.4), encoded by MetaCyc_GJIB_2740_MONOMER.
- H(+) + a peptidoglycan with D,D cross-link (E. faecium) + 4 D-alanine zwitterion + Undecaprenyl diphosphate <-> 2 a peptidoglycan dimer (E. faeciums) + 3 H2O in the intracellular. MNXR62358_i (EC 3.4.16.4), encoded by MetaCyc_GJIB_2740_MONOMER.
- a peptidoglycan dimer (meso-diaminopimelate containing) + 2 H2O <-> a peptidoglycan with D,D cross-links (meso-diaminopimelate containing) + 2 D-alanine zwitterion + Undecaprenyl diphosphate in the intracellular. MNXR62348_i (EC 3.4.16.4), encoded by MetaCyc_GJIB_2740_MONOMER.
- undecaprenyldiphosphonato-N-acetyl-(N-acetylglucosaminyl)muramoyl-L-alanyl-gamma-D-glutamyl-L-lysyl-D-alanyl-D-alanine + peptidoglycan <-> peptidoglycan + Undecaprenyl diphosphate in the intracellular. MNXR61525_i (EC 2.4.1.129), no gene assigned.
- H2O + peptidoglycan <-> N-acetyl-D-glucosamine + a peptidoglycan with cleaved N-acetyl-glucosamine in the intracellular. MNXR61699_i (EC 3.2.1.17), encoded by MetaCyc_GJIB_966_MONOMER or MetaCyc_GJIB_970_MONOMER.
- H(+) + a peptidoglycan dimer (meso-diaminopimelate containing) + Undecaprenyl diphosphate <-> 2 N-acetylmuramoyl-L-alanyl-D-glutamyl-meso-2,6-diaminopimelyl-D-alanyl-D-alanine-diphosphoundecaprenyl-N-acetylglucosamine in the intracellular. MNXR63920_i (EC 2.4.1.129), encoded by MetaCyc_GJIB_315_MONOMER.
- isocitrate(3-) <-> citrate in the intracellular. citrate hydroxymutase (EC 4.2.1.3), encoded by RBRH_00163 or RBRH_00391.
- (2S)-2-isopropylmalate(2-) <-> (2R,3S)-3-isopropylmalate(2-) in the intracellular. 3-isopropylmalate dehydratase (EC 4.2.1.33), encoded by RBRH_00176 or RBRH_00178 or MetaCyc_GJIB_2142_MONOMER or MetaCyc_GJIB_2144_MONOMER.
- H2O + Asn-tRNA(Asn) <-> 2 H(+) + L-asparagine zwitterion + tRNA(Asn) in the intracellular. MNXR62606_i (EC 3.1.1.29), encoded by MetaCyc_GJIB_3325_MONOMER or MetaCyc_GJIB_2673_MONOMER.
- H(+) + serine zwitterion + phosphate <-> H(+) + O-phosphonatooxyserine(2-) + H2O in the intracellular. MNXR56429_i (EC 3.1.3.3), encoded by MetaCyc_GJIB_459_MONOMER or MetaCyc_GJIB_1420_MONOMER.
- H2O + N-substituted aminoacyl-tRNA <-> an N-substituted amino acid + polynucleotide in the intracellular. MNXR61873_i (EC 3.1.1.29), encoded by MetaCyc_GJIB_3325_MONOMER or MetaCyc_GJIB_2673_MONOMER.
- Leu-tRNA(Leu) + protein polypeptide chain <-> L-leucyl-protein + polynucleotide in the intracellular. L-Leucyl-tRNA:protein leucyltransferase (EC 2.3.2.6), encoded by MetaCyc_GJIB_1882_MONOMER.
- polynucleotide <-> tRNA containing 5,6-dihydrouridine in the intracellular. MNXR63853_i, encoded by MetaCyc_GJIB_2577_MONOMER.
- an AP(apurinic or apyrimidinic) site created by glycosylic bond cleavage <-> a damaged DNA (purine or pyrimidine) in the intracellular. MNXR24139_i (EC 3.2.2.23), encoded by MetaCyc_GJIB_2666_MONOMER.
- CoA + benzyl benzoate <-> benzoyl-CoA + benzyl alcohol in the intracellular. benzoyl-CoA:benzyl alcohol O-benzoyltransferase (EC 2.3.1.196), no gene assigned.
- H2O + benzoyl-CoA <-> H(+) + CoA + benzoate in the intracellular. MNXR9766_i (EC 3.1.2.23), no gene assigned.
- H2O + benzyl benzoate <-> H(+) + benzoate + benzyl alcohol in the intracellular. MNXR21353_i, no gene assigned.
- H(+) + benzoate + 2-Hydroxy-2,4-pentadienoate <-> 2,6-dioxo-6-phenylhexa-3-enoate + H2O in the intracellular. MNXR61823_i (EC 3.7.1.8), encoded by MetaCyc_GJIB_1255_MONOMER or MetaCyc_GJIB_1256_MONOMER.
- H2O + benzyl-6-hydroxy-2-cyclohexene-on-oyl <-> H(+) + benzyl alcohol + 6-hydroxy-2-cyclohexen-one-carboxylate in the intracellular. MNXR22022_i (EC 3.1.1.1), encoded by MetaCyc_GJIB_1993_MONOMER or MetaCyc_GJIB_2466_MONOMER.
- H2O + salicyl-6-hydroxy-2-cyclohexene-on-oyl <-> H(+) + salicyl alcohol + 6-hydroxy-2-cyclohexen-one-carboxylate in the intracellular. MNXR22021_i (EC 3.1.1.1), encoded by MetaCyc_GJIB_1993_MONOMER or MetaCyc_GJIB_2466_MONOMER.
- D-arabinose 5-phosphate <-> D-ribulose 5-phosphate(2-) in the intracellular. D-arabinose-5-phosphate aldose-ketose-isomerase (EC 5.3.1.13), encoded by MetaCyc_GJIB_2654_MONOMER.
- beta-D-glucose 1-phosphate(2-) <-> alpha-D-glucose 1-phosphate(2-) in the intracellular. MNXR37313_i, no gene assigned.
- H(+) + alpha-D-galactose 1-phosphate(2-) + ADP <-> ATP + alpha-D-galactose in the intracellular. MNXR20373_i (EC 2.7.1.6), no gene assigned.
- beta-D-galactose <-> alpha-D-galactose in the intracellular. MNXR8754_i (EC 5.1.3.3, 5.1.3.-), encoded by MetaCyc_GJIB_2062_MONOMER.
- H2O + 4-coumaroyl-CoA <-> 3-(4-hydroxyphenyl)-3-hydroxy-propionyl-CoA in the intracellular. MNXR21330_i (EC 4.2.1.17), encoded by MetaCyc_GJIB_3111_MONOMER or MetaCyc_GJIB_1214_MONOMER or MetaCyc_GJIB_1217_MONOMER or MetaCyc_GJIB_2174_MONOMER or MetaCyc_GJIB_2609_MONOMER or MetaCyc_GJIB_2610_MONOMER or MetaCyc_GJIB_2756_MONOMER or MetaCyc_GJIB_3449_MONOMER.
- H(+) + 3-isopropenyl-6-oxoheptanoate <-> 7-hydroxy-4-isopropenyl-7-methyloxepan-2-one in the intracellular. MNXR24096_i (EC 1.14.13.105), no gene assigned.
- S-methyl-5-thio-D-ribulose 1-phosphate(2-) <-> 1-methylthio-xylulose 5-phosphate: C6H11O7PS in the intracellular. RXN-14006, no gene assigned.
- (S)-4,5-dihydroxypentane-2,3-dione <-> (2S,4S)-2-methyl-2,4-dihydroxydihydrofuran-3-one in the intracellular. MNXR20792_i, no gene assigned.
- H2O + (2S,4S)-2-methyl-2,4-dihydroxydihydrofuran-3-one <-> (2S,4S)-2-methyl-2,3,3,4-tetrahydroxytetrahydrofuran in the intracellular. MNXR20794_i, no gene assigned.
- H2O + 3-hydroxy-isobutyryl-CoA <-> H(+) + CoA + 3-hydroxy-2-isobutyrate in the intracellular. MNXR63182_i (EC 3.1.2.4), encoded by MetaCyc_GJIB_2024_MONOMER.
- H(+) + picolinate + H2O <-> 2-aminomuconic 6-semialdehyde in the intracellular. MNXR56106_i, no gene assigned.
- H2O + a protein-L-tyrosine phosphate <-> a [protein]-L-tyrosine + phosphate in the intracellular. MNXR20666_i (EC 3.1.3.48), encoded by MetaCyc_GJIB_2023_MONOMER.
- H(+) + ADP + a protein-L-tyrosine phosphate <-> ATP + a [protein]-L-tyrosine in the intracellular. MNXR19561_i (EC 2.7.10.1, 2.7.10.2), encoded by MetaCyc_GJIB_3135_MONOMER.
- chitosan <-> a chitosan fragment in the intracellular. MNXR36879_i (EC 3.2.1.132), encoded by MetaCyc_GJIB_1291_MONOMER.
- (S)-4,5-dihydroxypentane-2,3-dione <-> (2R,4S)-2-methyl-2,4-dihydroxydihydrofuran-3-one in the intracellular. MNXR62124_i, no gene assigned.
- H2O + (2R,4S)-2-methyl-2,4-dihydroxydihydrofuran-3-one <-> (2R,4S)-2-methyltetrahydrofuran-2,3,3,4-tetrol in the intracellular. MNXR62125_i, no gene assigned.
- GlcNAc-1,6-anhMurNAc-L-Ala-γ-D-Glu-DAP-D-Ala + H2O <-> N-acetyl-β-D-glucosamine(anhydrous)-N-acetylmuramate + L-alanyl-gamma-D-glutamyl-meso-diaminopimelate-D-alanine in the intracellular. MNXR24228_i (EC 3.5.1.28), encoded by MetaCyc_GJIB_358_MONOMER or MetaCyc_GJIB_465_MONOMER.
- 2-Hydroxy-2,4-pentadienoate <-> (3Z)-2-oxopent-3-enoate in the intracellular. MNXR63002_i, no gene assigned.
- H(+) + guanosine 3',5'-bis(diphosphate) + AMP <-> ATP + GDP(2-) in the intracellular. MNXR55552_i (EC 2.7.6.5), encoded by MetaCyc_GJIB_670_MONOMER or MetaCyc_GJIB_1258_MONOMER.
- H2O + dGDP + an oxidized NrdH glutaredoxin-like protein <-> GDP(2-) + a reduced NrdH glutaredoxin-like protein in the intracellular. MNXR63988_i (EC 1.17.4.-), no gene assigned.
- H2O + dADP + an oxidized NrdH glutaredoxin-like protein <-> ADP + a reduced NrdH glutaredoxin-like protein in the intracellular. MNXR63987_i (EC 1.17.4.-), no gene assigned.
- CDP + an oxidized NrdH glutaredoxin-like protein <-> H2O + dCDP + a reduced NrdH glutaredoxin-like protein in the intracellular. MNXR62119_i (EC 1.17.4.-), no gene assigned.
- UDP + a reduced NrdH glutaredoxin-like protein <-> H2O + dUDP + an oxidized NrdH glutaredoxin-like protein in the intracellular. MNXR63986_i (EC 1.17.4.-), no gene assigned.
- H2O + peptidoglycan D-alanyl-DAP crosslink <-> peptidoglycan tetrapeptide, glycan chain 1 + peptidoglycan tetrapeptide, glycan chain 2 in the intracellular. MNXR49853_i (EC 3.4.-.-), encoded by MetaCyc_GJIB_2027_MONOMER.
- double-stranded DNA <-> a 5' phosphodinucleotide + a 5'-phosphooligonucleotide in the intracellular. MNXR61645_i (EC 3.1.21.1), encoded by MetaCyc_GJIB_1684_MONOMER or MetaCyc_GJIB_2006_MONOMER.
- double-stranded DNA <-> a 5'-phosphooligonucleotide in the intracellular. MNXR63859_i (EC 3.1.11.5), encoded by MetaCyc_GJIB_3326_MONOMER or MetaCyc_GJIB_3327_MONOMER or MetaCyc_GJIB_3328_MONOMER.
- H2O + myo-inositol monophosphate <-> myo-inositol + phosphate in the intracellular. MNXR37344_i (EC 3.1.3.25), encoded by MetaCyc_GJIB_1963_MONOMER.
- H2O + 1D-myo-inositol 6-phosphate(2-) <-> myo-inositol + phosphate in the intracellular. MNXR58022_i (EC 3.1.3.25), no gene assigned.
- myo-inositol + phosphate <-> 1D-myo-inositol (5)-monophosphate + H2O in the intracellular. MNXR62244_i (EC 3.1.3.25), no gene assigned.
- H2O + 1D-myo-inositol (2) monophosphate <-> myo-inositol + phosphate in the intracellular. MNXR63326_i, no gene assigned.
- cyclobutadipyrimidine <-> DNA-Adjacent-Pyrimidines in the intracellular. MNXR61929_i (EC 4.1.99.3), encoded by MetaCyc_GJIB_1916_MONOMER.
- cleaved repressor LexA <-> repressor LexA in the intracellular. MNXR19906_i (EC 3.4.21.88), encoded by MetaCyc_GJIB_1849_MONOMER.
- H2O + phosphatidylglycerophosphate (1-octadecenoyl(9Z), 2-palmitoyl) <-> phosphate + 1-18:1-2-16:0-phosphatidylglycerol in the intracellular. MNXR62919_i (EC 3.1.3.27), encoded by MetaCyc_GJIB_381_MONOMER.
- H(+) + D-glycero-beta-D-manno-heptose 1,7-bisphosphate + ADP <-> D-glycero-D-manno-heptose 7-phosphate + ATP in the intracellular. MNXR58824_i (EC 2.7.1.167), encoded by MetaCyc_GJIB_726_MONOMER.
- sedoheptulose 7-phosphate(2-) <-> D-glycero-D-manno-heptose 7-phosphate in the intracellular. D-glycero-beta-D-manno-heptose-7-phosphate aldose-ketose-isomerase (EC 5.3.1.28), encoded by MetaCyc_GJIB_2814_MONOMER.
- trans-dodec-2-enoyl-CoA(4-) <-> cis-dodec-3-enoyl-CoA(4-) in the intracellular. 3-cis-Dodecenoyl-CoA delta3-cis-delta2-trans-isomerase (EC 5.3.3.8), encoded by MetaCyc_GJIB_2607_MONOMER.
- 4 H(+) + a trans2,cis-5-dienoyl-CoA <-> a trans3,cis-5-dienoyl-CoA in the intracellular. MNXR62615_i (EC 5.3.3.8), encoded by MetaCyc_GJIB_2607_MONOMER.
- H(+) + N-acetyl-D-glucosamine 6-phosphate + ADP <-> N-acetyl-beta-D-glucosamine + ATP in the intracellular. MNXR20567_i (EC 2.7.1.59), no gene assigned.
- AMP + RNase II substrate with no poly-A tail <-> RNase II poly-A substrate mRNA in the intracellular. MNXR24324_i (EC 3.1.13.1), encoded by MetaCyc_GJIB_2250_MONOMER or MetaCyc_GJIB_377_MONOMER.
- DNA combined with exogenous DNA to form a recombinational junction <-> resolution of recombinational junction formation of two intact strands in the intracellular. MNXR19655_i (EC 3.1.22.4), encoded by MetaCyc_GJIB_2580_MONOMER.
- peptidylproline (ω = 180) <-> peptidylproline (ω = 0) in the intracellular. MNXR49336_i (EC 5.2.1.8), encoded by MetaCyc_GJIB_572_MONOMER or MetaCyc_GJIB_1292_MONOMER or MetaCyc_GJIB_1711_MONOMER or MetaCyc_GJIB_1720_MONOMER or MetaCyc_GJIB_1733_MONOMER or MetaCyc_GJIB_1958_MONOMER or MetaCyc_GJIB_1959_MONOMER or MetaCyc_GJIB_1969_MONOMER or MetaCyc_GJIB_2572_MONOMER.
- H2O + chitin <-> chitodextrin in the intracellular. MNXR61689_i (EC 3.2.1.14), encoded by MetaCyc_GJIB_1617_MONOMER.
- H2O + chitodextrin <-> N,N'-diacetylchitobiose in the intracellular. MNXR62643_i (EC 3.2.1.14), encoded by MetaCyc_GJIB_1617_MONOMER.
- H2O + chitodextrin <-> beta-D-GlcpNAc-(1->4)-beta-D-GlcpNAc-(1->4)-beta-D-GlcpNAc in the intracellular. MNXR62644_i (EC 3.2.1.14), encoded by MetaCyc_GJIB_1617_MONOMER.
- a cis-Δ3-decenoyl-[acp] <-> a trans-Δ2-decenoyl-[acp] in the intracellular. MNXR20037_i (EC 5.3.3.14), no gene assigned.
- ADP + single-stranded DNA + phosphate <-> a supercoiled duplex DNA + ATP in the intracellular. MNXR63871_i, encoded by MetaCyc_GJIB_429_MONOMER or MetaCyc_GJIB_1052_MONOMER or MetaCyc_GJIB_1433_MONOMER.
- H(+) + N-carbamoylglycine <-> hydantoin + H2O in the intracellular. MNXR10991_i (EC 3.5.2.2), encoded by MetaCyc_GJIB_3209_MONOMER or MetaCyc_GJIB_3210_MONOMER.
- H(+) + UDP-N-acetylmuramoyl-L-alanyl-gamma-D-glutamyl-L-lysyl-D-alanyl-D-alanine(3-) + ADP + phosphate <-> ATP + D-alanyl-D-alanine + UDP-N-acetylmuramoyl-L-alanyl-D-gamma-glutamyl-L-lysine(3-) in the intracellular. MNXR26369_i (EC 6.3.2.10), encoded by MetaCyc_GJIB_317_MONOMER.
- H2O + methyl (-)-jasmonate <-> H(+) + methanol + jasmonate in the intracellular. MNXR62209_i (EC 3.1.1.1), encoded by MetaCyc_GJIB_1993_MONOMER or MetaCyc_GJIB_2466_MONOMER.
- H(+) + methanol + salicylate <-> methyl salicylate + H2O in the intracellular. MNXR24752_i (EC 3.1.1.1), encoded by MetaCyc_GJIB_1993_MONOMER or MetaCyc_GJIB_2466_MONOMER.
- H(+) + methanol + indole-3-acetate <-> methyl indole-3-acetate + H2O in the intracellular. MNXR21002_i (EC 3.1.1.1), encoded by MetaCyc_GJIB_1993_MONOMER or MetaCyc_GJIB_2466_MONOMER.
- trehalose-trans-methoxy-mono-mycolate + phosphate <-> 6-O-trans-methoxy-mycolyl-trehalose-6-phosphate + H2O in the intracellular. MNXR24434_i (EC 3.1.3.12), encoded by MetaCyc_GJIB_826_MONOMER.
- a 3' half-tRNA molecule with a hydroxyl on its 5' end <-> a ligated tRNA in the intracellular. MNXR24190_i (EC 6.5.1.-), encoded by MetaCyc_GJIB_1118_MONOMER.
- H2O + a debranched limit dextrin <-> beta-D-glucose in the intracellular. MNXR23576_i (EC 3.2.1.3), encoded by MetaCyc_GJIB_2448_MONOMER.
- H2O + glycogen <-> beta-D-glucose + glycogen in the intracellular. MNXR19760_i (EC 3.2.1.3), encoded by MetaCyc_GJIB_2448_MONOMER.
- trehalose-cis-methoxy-mono-mycolate + phosphate <-> 6-O-cis-methoxy-mycolyl-trehalose-6-phosphate + H2O in the intracellular. MNXR24433_i (EC 3.1.3.12), encoded by MetaCyc_GJIB_826_MONOMER.
- H(+) + D-xylulose 5-phosphate(2-) + ADP <-> ATP + D-xylulose in the intracellular. MNXR5372_i (EC 2.7.1.17), encoded by MetaCyc_GJIB_2447_MONOMER.
- aldehydo-D-xylose <-> D-xylulose in the intracellular. MNXR32942_i (EC 5.3.1.5), no gene assigned.
- trehalose-trans-keto-mono-mycolate + phosphate <-> 6-O-trans-keto-mycolyl-trehalose-6-phosphate + H2O in the intracellular. MNXR24436_i (EC 3.1.3.12), encoded by MetaCyc_GJIB_826_MONOMER.
- alpha,alpha'-trehalose 6-mycolate + phosphate <-> 6-O-mycolyl-trehalose-6-phosphate + H2O in the intracellular. MNXR24432_i (EC 3.1.3.12), encoded by MetaCyc_GJIB_826_MONOMER.
- trehalose-cis-keto-mono-mycolate + phosphate <-> 6-O-cis-keto-mycolyl-trehalose-6-phosphate + H2O in the intracellular. MNXR24435_i (EC 3.1.3.12), encoded by MetaCyc_GJIB_826_MONOMER.
- single-stranded DNA <-> a short RNA Segment in the intracellular. MNXR63873_i (EC 2.7.7.-), encoded by MetaCyc_GJIB_1002_MONOMER.
- H2O + 3-trans,5-cis-tetradecadienoyl-CoA <-> H(+) + CoA + 3-trans,5-cis-tetradecadienoate in the intracellular. MNXR63918_i (EC 3.1.2.-), no gene assigned.
- 3-trans,5-cis-tetradecadienoyl-CoA <-> 2-trans,5-cis-tetradecadienoyl-CoA in the intracellular. MNXR63919_i, no gene assigned.
- H2O + 2-trans,5-cis-tetradecadienoyl-CoA <-> 3-hydroxy-5-cis-tetradecenoyl-CoA in the intracellular. MNXR24269_i, encoded by MetaCyc_GJIB_3111_MONOMER.
- (6R)-5,10-methenyltetrahydrofolate + ADP + phosphate <-> (6S)-5-formyltetrahydrofolate(2-) + ATP in the intracellular. MNXR2316_i (EC 6.3.3.2), encoded by MetaCyc_GJIB_2835_MONOMER.
- 3-methyladenine + a DNA containing a purinic site <-> a DNA with alkylated adenine + H2O in the intracellular. MNXR24216_i (EC 3.2.2.20), encoded by MetaCyc_GJIB_2289_MONOMER.
- a DNA containing a apyrimidinic site <-> a damaged DNA pyrimidine in the intracellular. MNXR24138_i (EC 4.2.99.18), encoded by MetaCyc_GJIB_2279_MONOMER.
- a 3'-terminal unsaturated sugar + a 5'-phosphopolynucleotide <-> a DNA containing abasic site in the intracellular. MNXR20028_i (EC 4.2.99.18), encoded by MetaCyc_GJIB_2279_MONOMER.
- H(+) + glycolate + fluoride <-> fluoroacetate + H2O in the intracellular. R02857 (EC 3.8.1.3), encoded by MetaCyc_GJIB_2797_MONOMER.
- glycolate + halide <-> a haloacetate + H2O in the intracellular. MNXR37147_i (EC 3.8.1.3), encoded by MetaCyc_GJIB_2797_MONOMER.
- an insertion sequence element IS30 <-> an insertion sequence IS30 with integrated transposon in the intracellular. MNXR24206_i (EC 2.7.7.-), encoded by MetaCyc_GJIB_3740_MONOMER or MetaCyc_GJIB_3741_MONOMER or MetaCyc_GJIB_3744_MONOMER or MetaCyc_GJIB_3745_MONOMER or MetaCyc_GJIB_3761_MONOMER or MetaCyc_GJIB_3762_MONOMER or MetaCyc_GJIB_3776_MONOMER or MetaCyc_GJIB_3777_MONOMER or MetaCyc_GJIB_3830_MONOMER or MetaCyc_GJIB_3831_MONOMER or MetaCyc_GJIB_3832_MONOMER or MetaCyc_GJIB_3875_MONOMER or MetaCyc_GJIB_3879_MONOMER or MetaCyc_GJIB_3880_MONOMER or MetaCyc_GJIB_3881_MONOMER or MetaCyc_GJIB_3882_MONOMER or MetaCyc_GJIB_3893_MONOMER or MetaCyc_GJIB_3894_MONOMER or MetaCyc_GJIB_3895_MONOMER or MetaCyc_GJIB_3912_MONOMER or MetaCyc_GJIB_3913_MONOMER or MetaCyc_GJIB_3915_MONOMER or MetaCyc_GJIB_3916_MONOMER or MetaCyc_GJIB_3918_MONOMER or MetaCyc_GJIB_3920_MONOMER or MetaCyc_GJIB_3921_MONOMER or MetaCyc_GJIB_3922_MONOMER or MetaCyc_GJIB_3923_MONOMER or MetaCyc_GJIB_3925_MONOMER or MetaCyc_GJIB_3928_MONOMER or MetaCyc_GJIB_3932_MONOMER or MetaCyc_GJIB_3933_MONOMER or MetaCyc_GJIB_3934_MONOMER or MetaCyc_GJIB_3935_MONOMER or MetaCyc_GJIB_3936_MONOMER or MetaCyc_GJIB_3937_MONOMER or MetaCyc_GJIB_3938_MONOMER or MetaCyc_GJIB_2995_MONOMER or MetaCyc_GJIB_3023_MONOMER or MetaCyc_GJIB_3026_MONOMER or MetaCyc_GJIB_3027_MONOMER or MetaCyc_GJIB_3029_MONOMER or MetaCyc_GJIB_3035_MONOMER or MetaCyc_GJIB_3036_MONOMER or MetaCyc_GJIB_3037_MONOMER or MetaCyc_GJIB_3038_MONOMER or MetaCyc_GJIB_3039_MONOMER or MetaCyc_GJIB_3041_MONOMER or MetaCyc_GJIB_3056_MONOMER or MetaCyc_GJIB_3057_MONOMER or MetaCyc_GJIB_3058_MONOMER or MetaCyc_GJIB_3059_MONOMER or MetaCyc_GJIB_3067_MONOMER or MetaCyc_GJIB_3068_MONOMER or MetaCyc_GJIB_3174_MONOMER or MetaCyc_GJIB_3175_MONOMER or MetaCyc_GJIB_3233_MONOMER or MetaCyc_GJIB_3238_MONOMER or MetaCyc_GJIB_3239_MONOMER or MetaCyc_GJIB_3240_MONOMER or MetaCyc_GJIB_3241_MONOMER or MetaCyc_GJIB_3242_MONOMER or MetaCyc_GJIB_3243_MONOMER or MetaCyc_GJIB_3245_MONOMER or MetaCyc_GJIB_3264_MONOMER or MetaCyc_GJIB_3267_MONOMER or MetaCyc_GJIB_3268_MONOMER or MetaCyc_GJIB_3271_MONOMER or MetaCyc_GJIB_3275_MONOMER or MetaCyc_GJIB_3279_MONOMER or MetaCyc_GJIB_3280_MONOMER or MetaCyc_GJIB_3282_MONOMER or MetaCyc_GJIB_3293_MONOMER or MetaCyc_GJIB_3294_MONOMER or MetaCyc_GJIB_3295_MONOMER or MetaCyc_GJIB_3299_MONOMER or MetaCyc_GJIB_3300_MONOMER or MetaCyc_GJIB_3304_MONOMER or MetaCyc_GJIB_3306_MONOMER or MetaCyc_GJIB_3309_MONOMER or MetaCyc_GJIB_3310_MONOMER or MetaCyc_GJIB_3314_MONOMER or MetaCyc_GJIB_3385_MONOMER or MetaCyc_GJIB_3395_MONOMER or MetaCyc_GJIB_3400_MONOMER or MetaCyc_GJIB_3445_MONOMER or MetaCyc_GJIB_3466_MONOMER or MetaCyc_GJIB_3467_MONOMER or MetaCyc_GJIB_3480_MONOMER or MetaCyc_GJIB_3481_MONOMER or MetaCyc_GJIB_3485_MONOMER or MetaCyc_GJIB_3486_MONOMER or MetaCyc_GJIB_3489_MONOMER or MetaCyc_GJIB_3490_MONOMER or MetaCyc_GJIB_3513_MONOMER or MetaCyc_GJIB_3517_MONOMER or MetaCyc_GJIB_3518_MONOMER or MetaCyc_GJIB_3564_MONOMER or MetaCyc_GJIB_3567_MONOMER or MetaCyc_GJIB_3577_MONOMER or MetaCyc_GJIB_3706_MONOMER or MetaCyc_GJIB_3707_MONOMER or MetaCyc_GJIB_3708_MONOMER or MetaCyc_GJIB_3724_MONOMER or MetaCyc_GJIB_3725_MONOMER or MetaCyc_GJIB_32_MONOMER or MetaCyc_GJIB_36_MONOMER or MetaCyc_GJIB_41_MONOMER or MetaCyc_GJIB_48_MONOMER or MetaCyc_GJIB_49_MONOMER or MetaCyc_GJIB_50_MONOMER or MetaCyc_GJIB_171_MONOMER or MetaCyc_GJIB_198_MONOMER or MetaCyc_GJIB_199_MONOMER or MetaCyc_GJIB_213_MONOMER or MetaCyc_GJIB_220_MONOMER or MetaCyc_GJIB_221_MONOMER or MetaCyc_GJIB_409_MONOMER or MetaCyc_GJIB_410_MONOMER or MetaCyc_GJIB_478_MONOMER or MetaCyc_GJIB_506_MONOMER or MetaCyc_GJIB_507_MONOMER or MetaCyc_GJIB_508_MONOMER or MetaCyc_GJIB_527_MONOMER or MetaCyc_GJIB_766_MONOMER or MetaCyc_GJIB_767_MONOMER or MetaCyc_GJIB_837_MONOMER or MetaCyc_GJIB_838_MONOMER or MetaCyc_GJIB_839_MONOMER or MetaCyc_GJIB_840_MONOMER or MetaCyc_GJIB_989_MONOMER or MetaCyc_GJIB_1005_MONOMER or MetaCyc_GJIB_1008_MONOMER or MetaCyc_GJIB_1010_MONOMER or MetaCyc_GJIB_1011_MONOMER or MetaCyc_GJIB_1012_MONOMER or MetaCyc_GJIB_1015_MONOMER or MetaCyc_GJIB_1016_MONOMER or MetaCyc_GJIB_1017_MONOMER or MetaCyc_GJIB_1026_MONOMER or MetaCyc_GJIB_1027_MONOMER or MetaCyc_GJIB_1029_MONOMER or MetaCyc_GJIB_1162_MONOMER or MetaCyc_GJIB_1223_MONOMER or MetaCyc_GJIB_1225_MONOMER or MetaCyc_GJIB_1232_MONOMER or MetaCyc_GJIB_1259_MONOMER or MetaCyc_GJIB_1334_MONOMER or MetaCyc_GJIB_1335_MONOMER or MetaCyc_GJIB_1336_MONOMER or MetaCyc_GJIB_1337_MONOMER or MetaCyc_GJIB_1338_MONOMER or MetaCyc_GJIB_1339_MONOMER or MetaCyc_GJIB_1350_MONOMER or MetaCyc_GJIB_1351_MONOMER or MetaCyc_GJIB_1355_MONOMER or MetaCyc_GJIB_1356_MONOMER or MetaCyc_GJIB_1358_MONOMER or MetaCyc_GJIB_1474_MONOMER or MetaCyc_GJIB_1569_MONOMER or MetaCyc_GJIB_1570_MONOMER or MetaCyc_GJIB_1648_MONOMER or MetaCyc_GJIB_1654_MONOMER or MetaCyc_GJIB_1658_MONOMER or MetaCyc_GJIB_1659_MONOMER or MetaCyc_GJIB_1660_MONOMER or MetaCyc_GJIB_1661_MONOMER or MetaCyc_GJIB_1728_MONOMER or MetaCyc_GJIB_1755_MONOMER or MetaCyc_GJIB_1758_MONOMER or MetaCyc_GJIB_1759_MONOMER or MetaCyc_GJIB_1761_MONOMER or MetaCyc_GJIB_1783_MONOMER or MetaCyc_GJIB_1785_MONOMER or MetaCyc_GJIB_1786_MONOMER or MetaCyc_GJIB_1787_MONOMER or MetaCyc_GJIB_1800_MONOMER or MetaCyc_GJIB_1801_MONOMER or MetaCyc_GJIB_1820_MONOMER or MetaCyc_GJIB_1823_MONOMER or MetaCyc_GJIB_1824_MONOMER or MetaCyc_GJIB_1825_MONOMER or MetaCyc_GJIB_1826_MONOMER or MetaCyc_GJIB_1827_MONOMER or MetaCyc_GJIB_1828_MONOMER or MetaCyc_GJIB_1830_MONOMER or MetaCyc_GJIB_1837_MONOMER or MetaCyc_GJIB_1859_MONOMER or MetaCyc_GJIB_1860_MONOMER or MetaCyc_GJIB_1861_MONOMER or MetaCyc_GJIB_1948_MONOMER or MetaCyc_GJIB_1973_MONOMER or MetaCyc_GJIB_1975_MONOMER or MetaCyc_GJIB_1976_MONOMER or MetaCyc_GJIB_1977_MONOMER or MetaCyc_GJIB_1978_MONOMER or MetaCyc_GJIB_2039_MONOMER or MetaCyc_GJIB_2069_MONOMER or MetaCyc_GJIB_2073_MONOMER or MetaCyc_GJIB_2112_MONOMER or MetaCyc_GJIB_2113_MONOMER or MetaCyc_GJIB_2114_MONOMER or MetaCyc_GJIB_2159_MONOMER or MetaCyc_GJIB_2188_MONOMER or MetaCyc_GJIB_2194_MONOMER or MetaCyc_GJIB_2253_MONOMER or MetaCyc_GJIB_2255_MONOMER or MetaCyc_GJIB_2256_MONOMER or MetaCyc_GJIB_2290_MONOMER or MetaCyc_GJIB_2291_MONOMER or MetaCyc_GJIB_2292_MONOMER or MetaCyc_GJIB_2399_MONOMER or MetaCyc_GJIB_2400_MONOMER or MetaCyc_GJIB_2401_MONOMER or MetaCyc_GJIB_2539_MONOMER or MetaCyc_GJIB_2540_MONOMER or MetaCyc_GJIB_2541_MONOMER or MetaCyc_GJIB_2542_MONOMER or MetaCyc_GJIB_2543_MONOMER or MetaCyc_GJIB_2544_MONOMER or MetaCyc_GJIB_2909_MONOMER or MetaCyc_GJIB_2911_MONOMER or MetaCyc_GJIB_2930_MONOMER.
- glycolaldehyde + 2-amino-6-(hydroxymethyl)-7,8-dihydropteridin-4-ol <-> 7,8-dihydromonapterin in the intracellular. MNXR62226_i (EC 4.1.2.25), encoded by MetaCyc_GJIB_252_MONOMER.
- a DNA segment <-> a DNA segment in reverse orientation in the intracellular. MNXR24194_i (EC 5.99.1.-), encoded by MetaCyc_GJIB_469_MONOMER or MetaCyc_GJIB_2870_MONOMER.
- a peptidoglycan polymer <-> a peptidoglycan polymer with GlcNAc end + a peptidoglycan polymer with 1,6-anhydromuropeptide end in the intracellular. MNXR24217_i (EC 3.2.1.-), encoded by MetaCyc_GJIB_730_MONOMER or MetaCyc_GJIB_858_MONOMER or MetaCyc_GJIB_1211_MONOMER or MetaCyc_GJIB_2834_MONOMER.
- a phosphorylated isocitrate dehydrogenase + ADP <-> an isocitrate dehydrogenase + ATP in the intracellular. MNXR20632_i (EC 2.7.11.5), encoded by MetaCyc_GJIB_2773_MONOMER or MetaCyc_GJIB_2774_MONOMER.
- H(+) + adenosylcobinamide + ADP + phosphate <-> 1-amino-propan-2-ol + ATP + adenosylcobyrate in the intracellular. MNXR61842_i (EC 6.3.1.10), encoded by MetaCyc_GJIB_748_MONOMER.
- H(+) + UDP-N-acetylmuramoyl-L-alanyl-D-gamma-glutamyl-meso-2,6-diaminoheptanedioate(4-) + ADP + phosphate <-> ATP + UDP-N-acetyl-alpha-D-muramate + L-Ala-D-Glu-meso-A2pm in the intracellular. MNXR56026_i (EC 6.3.2.-), encoded by MetaCyc_GJIB_375_MONOMER.
- ATP + double-stranded DNA <-> a negatively supercoiled DNA + ADP + phosphate in the intracellular. MNXR61838_i (EC 5.99.1.3), encoded by MetaCyc_GJIB_2315_MONOMER or MetaCyc_GJIB_2316_MONOMER or MetaCyc_GJIB_3_MONOMER or MetaCyc_GJIB_714_MONOMER.
- a negatively supercoiled DNA <-> a relaxed DNA in the intracellular. MNXR20040_i (EC 5.99.1.2), encoded by MetaCyc_GJIB_2315_MONOMER or MetaCyc_GJIB_2316_MONOMER or MetaCyc_GJIB_2924_MONOMER or MetaCyc_GJIB_3447_MONOMER.
- 2 H2O + 2 a phenoxyl radical of a phenolic donor <-> a phenolic donor + hydrogen peroxide in the intracellular. MNXR20621_i (EC 1.11.1.7), encoded by MetaCyc_GJIB_284_MONOMER.
- H2O + phenoxy radical VI <-> phenoxy radical VIII + hydrogen peroxide in the intracellular. MNXR21219_i (EC 1.11.2.-), encoded by MetaCyc_GJIB_284_MONOMER.
- beta-lactam + H2O <-> a substituted β-amino acid in the intracellular. beta-Lactamhydrolase (EC 3.5.2.6), encoded by MetaCyc_GJIB_1610_MONOMER.
- H2O + phenoxy radical VI <-> 2 H(+) + phenoxy radical VII + hydrogen peroxide in the intracellular. MNXR21218_i (EC 1.11.2.-), encoded by MetaCyc_GJIB_284_MONOMER.
- 10-formyltetrahydrofolate-4a-carbinolamine: C20H21N7O8 <-> q-10-formyldihydrofolate: C20H19N7O7 + H2O in the intracellular. RXN-13908, encoded by MetaCyc_GJIB_122_MONOMER.
- 4 H(+) + cobalt-precorrin-2 <-> precorrin-2(7-) + Co(2+) in the intracellular. MNXR63613_i (EC 4.99.1.3), encoded by MetaCyc_GJIB_596_MONOMER.
- glycine + L-tyrosine zwitterion + L-aspartate(1-) + L-lysinium(1+) + L-threonine zwitterion + L-isoleucine zwitterion + L-leucine zwitterion + L-valine zwitterion + L-argininium(1+) + L-asparagine zwitterion + glutamate(1-) + L-glutamine zwitterion + L-proline + L-histidine zwitterion + L-alanine zwitterion + L-serine + L-cysteine zwitterion + L-methionine zwitterion + L-phenylalanine + L-tryptophan zwitterion + AMP + GMP(3-) + CMP + UMP(2-) + dAMP + dGMP(2-) + dCMP(2-) + dTMP + glycogen + ATP -> ADP + phosphate + biomass in the biomass. BIOMASS_REACTION, no gene assigned.
- H2O + a phosphoprotein <-> protein polypeptide chain + phosphate in the intracellular. Phosphoprotein phosphohydrolase (EC 3.1.3.16), encoded by MetaCyc_GJIB_1294_MONOMER.
- protein polypeptide chain + Arg-tRNA(Arg) <-> tRNA(Arg) + a [protein]-L-arginine in the intracellular. MNXR61880_i (EC 2.3.2.8), encoded by MetaCyc_GJIB_1883_MONOMER.
- ATP + protein polypeptide chain <-> a phosphoprotein + ADP in the intracellular. ATP:protein phosphotransferase (EC 2.7.1.13, 2.7.11.1, 2.7.11.10, 2.7.11.11, 2.7.11.12, 2.7.11.13, 2.7.11.17, 2.7.11.21, 2.7.11.22, 2.7.11.24, 2.7.11.25, 2.7.11.30, 2.7.11.8, 2.7.11.9, 2.7.12.1, 2.7.12.2), encoded by MetaCyc_GJIB_1666_MONOMER.
- H2O + long chain polyphosphate <-> long chain polyphosphate + phosphate in the intracellular. MNXR20341_i (EC 3.6.1.11), encoded by MetaCyc_GJIB_879_MONOMER.
- polypeptide <-> 2 polypeptide in the intracellular. MNXR19827_i (EC 3.4.11.-, 3.4.11.2, 3.4.21.-), encoded by MetaCyc_GJIB_3016_MONOMER or MetaCyc_GJIB_1329_MONOMER or MetaCyc_GJIB_2860_MONOMER or MetaCyc_GJIB_684_MONOMER.
- hydrogen peroxide + 2 Betanidin <-> betanidin quinone + 2 H2O + Betanidin in the intracellular. MNXR63593_i (EC 1.11.1.7), encoded by MetaCyc_GJIB_284_MONOMER.